One subsystem of D2M02 (sirno/niche_expansion_data), a genome-scale metabolic model of an organism or community that the file does not name: 6 reactions and 3 genes.
The model file names no subsystems; reactions are grouped by the subsystem or pathway that their identifiers have in BiGG, VMH, KEGG or MetaCyc, so a group may be only a fragment of its pathway.

1. Dihydroxy acid dehydratase  2 3 dihydroxy 3 methylpentanoate
   (R)-2,3-Dihydroxy-3-methylpentanoate => H2O + R 2 Oxo 3 methylpentanoate  (cytosol)

2. Isoleucine dehydrogenase, EC 1.4.1.20, 1.4.1.9
   H2O + L-Isoleucine + Nicotinamide adenine dinucleotide <=> H+ + Nicotinamide adenine dinucleotide - reduced + Ammonium + R 2 Oxo 3 methylpentanoate  (cytosol)
   Genes: SEED_fig_6666666_304731_peg_2629

3. Ornithine carbamoyltransferase, EC 2.1.3.3
   Carbamoyl phosphate + L Ornithine <=> L-Citrulline + H+ + Phosphate  (cytosol)
   Genes: SEED_fig_6666666_304731_peg_1401

4. 5 deoxyribos 5 ylhomocysteinase, EC 4.4.1.21
   H2O + S-Ribosyl-L-homocysteine => L-Homocysteine + D-Ribose  (cytosol)

5. L methionine S oxide reductase  trdrd, EC 1.8.4.13, 1.8.4.14
   Reduced thioredoxin + L Methionine S oxide => H2O + L-Methionine + Oxidized thioredoxin  (cytosol)
   Genes: SEED_fig_6666666_304731_peg_3278

6. L methionine S oxide reductase  H2O2
   Hydrogen peroxide + L-Methionine => H2O + L Methionine S oxide  (cytosol)
   Genes: SEED_fig_6666666_304731_peg_3278

Genes: SEED_fig_6666666_304731_peg_2629, SEED_fig_6666666_304731_peg_3278, SEED_fig_6666666_304731_peg_1401

Subsystem: Amino acids and related molecules